One subsystem of 29382.24 (emmamglass/PATHGENN), a genome-scale metabolic model of Staphylococcus cohnii: 4 reactions and 7 genes.
The model file names no subsystems; reactions are grouped by the subsystem or pathway that their identifiers have in BiGG, VMH, KEGG or MetaCyc, so a group may be only a fragment of its pathway.
The model names genes by KEGG entries, such as snl:BJD96_04415. These are probably homologs, not this organism's own genes.

- L-Alanine <-> D-Alanine in the cytosol. ALAR (EC 5.1.1.1), encoded by snl:BJD96_04415 or scoh:BZ166_11330 or rrs:RoseRS_2559.
- (Ribitol phosphate)n + ATP + D-Alanine <-> O-D-Alanyl-poly(ribitol phosphate) + PPi + AMP + H+ in the cytosol. D-Alanine:poly(ribitol phosphate) ligase (AMP-forming) (EC 6.1.1.13), encoded by scoh:BZ166_01145 or snl:BJD96_10200.
- ATP + 2 D-Alanine -> ADP + Phosphate + H+ + Ala-Ala in the cytosol. ALAALAr (EC 6.3.2.4), encoded by scoh:BZ166_08480.
- 2-Oxoglutarate + D-Alanine <-> Pyruvate + D-Glutamate in the cytosol. D-Alanine Aminotransferase (EC 2.6.1.21), encoded by snl:BJD96_05630.

Genes: snl:BJD96_04415, scoh:BZ166_11330, rrs:RoseRS_2559, scoh:BZ166_01145, snl:BJD96_10200, scoh:BZ166_08480, snl:BJD96_05630

Subsystem: D-Alanine metabolism